Transport, Outer Membrane in an organism or community that the file does not name
Subsystem of SRR9220227.asm1 (Gibbons-Lab/2021_microbiome_course_data), a genome-scale metabolic model of an organism or community that the file does not name. It holds 88 reactions and 28 genes.
The model file names no subsystems; reactions are grouped by the subsystem or pathway that their identifiers have in BiGG, VMH, KEGG or MetaCyc, so a group may be only a fragment of its pathway.

- 1,4-alpha-D-glucan [extracellular space] -> 1,4-alpha-D-glucan [periplasm]. 1,4-alpha-D-glucan transport via diffusion (extracellular to periplasm) irreversible (EC 2.4.1.161), encoded by k141_461_13.
- 2,5-diketo-D-gluconate [extracellular space] <-> 2,5-diketo-D-gluconate [periplasm]. 2 5 diketo D gluconate transport via diffusion  extracellular to periplasm, no gene assigned.
- 3-Methylbutanoic acid [extracellular space] <-> 3-Methylbutanoic acid [periplasm]. 3-methylbutanoic acid transport via diffusion (extracellular to periplasm), no gene assigned.
- 3-Oxoadipate [extracellular space] <-> 3-Oxoadipate [periplasm]. 3OXOADPt LPAREN ex RPAREN, no gene assigned.
- 4-aminobenzoyl-glutamate [extracellular space] <-> 4-aminobenzoyl-glutamate [periplasm]. P-aminobenzoyl glutamate transport via diffusion (extracellular to periplasm), encoded by k141_280_96 or k141_312_20 or k141_570_66 or k141_667_9.
- 6 acetylthiohexanoic acid [extracellular space] -> 6 acetylthiohexanoic acid [periplasm]. 6 acetylthiohexanoic acid transport via diffusion  extracellular to periplasm, no gene assigned.
- N-Acetylneuraminate [extracellular space] <-> N-Acetylneuraminate [periplasm]. N-acetylneuraminate transport via diffusion (extracellular to periplasm), encoded by k141_280_96 or k141_570_66 or k141_865_105.
- Adenosine [extracellular space] <-> Adenosine [periplasm]. Adenosine transport via diffusion (extracellular to periplasm), encoded by k141_671_38.
- (2R,4S)-2-methyl-2,3,3,4-tetrahydroxytetrahydrofuran [extracellular space] <-> (2R,4S)-2-methyl-2,3,3,4-tetrahydroxytetrahydrofuran [periplasm]. Ai2 transport, outer membrane, encoded by k141_280_96 or k141_312_20 or k141_570_66 or k141_667_9.
- L alaninylhistidine [extracellular space] <-> L alaninylhistidine [periplasm]. L Alaninylhistidine transport via diffusion  extracellular to periplasm, no gene assigned.
- L alaninylleucine [extracellular space] <-> L alaninylleucine [periplasm]. L Alaninylleucine transport via diffusion  extracellular to periplasm, no gene assigned.
- L alaninylthreonine [extracellular space] <-> L alaninylthreonine [periplasm]. L Alaninylthreonine transport via diffusion  extracellular to periplasm, no gene assigned.
- L alaninyltryptophan [extracellular space] <-> L alaninyltryptophan [periplasm]. L Alaninyltryptophan transport via diffusion  extracellular to periplasm, no gene assigned.
- Ampicillin [extracellular space] <-> Ampicillin [periplasm]. Ampicilin transport  extracellular, no gene assigned.
- Arsenate [extracellular space] <-> Arsenate [periplasm]. Arsenate transporter (extracellular to periplasm), no gene assigned.
- Benzoate [extracellular space] <-> Benzoate [periplasm]. Benzoate transport via diffusion (extracellular to periplasm), no gene assigned.
- L-Carnosine [extracellular space] <-> L-Carnosine [periplasm]. L Carnosine transport via diffusion  extracellular to periplasm, no gene assigned.
- Chloramphenicol [periplasm] + H+ [periplasm] -> Chloramphenicol [extracellular space] + H+ [cytosol]. Chloramphenicol transport via TolC system, encoded by (k141_274_124 and k141_671_89 and k141_6_18) or (k141_511_79 and k141_511_80 and k141_511_81) or (k141_671_88 and k141_671_89 and k141_6_18) or (k141_671_88 and k141_671_89 and k141_798_37).
- Carbon monoxide [extracellular space] <-> Carbon monoxide [periplasm]. Co transport via diffusion (extracellular to periplasm), spontaneous (no gene).
- Coprogen [extracellular space] + H+ [periplasm] -> Coprogen [periplasm] + H+ [cytosol]. Coprogen transport via ton system (extracellular), encoded by (k141_413_10 and k141_413_9 and k141_445_1) or (k141_270_46 and k141_413_10 and k141_413_9 and k141_445_1).
- Creatine cytosol [extracellular space] <-> Creatine cytosol [periplasm]. Creatine transport via diffusion  extracellular to periplasm, no gene assigned.
- Copper [extracellular space] + H+ [periplasm] -> Copper [periplasm] + H+ [cytosol]. Cupper transport via ton system  extracellular, encoded by k141_413_10 and k141_413_9.
- Deoxyadenosine [extracellular space] <-> Deoxyadenosine [periplasm]. Deoxyadenosine transport via diffusion (extracellular to periplasm), encoded by k141_671_38.
- Deoxycytidine [extracellular space] <-> Deoxycytidine [periplasm]. Deoxycytidine transport via diffusion (extracellular to periplasm), encoded by k141_671_38.
- Dodecanoate (n-C12:0) [extracellular space] -> Dodecanoate (n-C12:0) [periplasm]. Fatty acid (dodecanoate) transport via facilitated irreversible diffusion (extracellular to periplasm), encoded by k141_53_128.
- D-Ornithine [extracellular space] <-> D-Ornithine [periplasm]. D ornithine transport via diffusion  extracellular to periplasm, no gene assigned.
- Doxorubicin [periplasm] + H+ [periplasm] -> Doxorubicin [extracellular space] + H+ [cytosol]. Doxorubicin transport via TolC system, encoded by (k141_274_124 and k141_671_89 and k141_6_18) or (k141_671_88 and k141_671_89 and k141_6_18).
- Deoxyuridine [extracellular space] <-> Deoxyuridine [periplasm]. Deoxyuridine transport via diffusion (extracellular to periplasm), encoded by k141_671_38.
- D Valine [extracellular space] <-> D Valine [periplasm]. D valine transport via diffusion  extracellular to periplasm, no gene assigned.
- FAD [periplasm] <-> FAD [extracellular space]. FAD transport, outer membrane, encoded by k141_280_96 or k141_312_20 or k141_570_66 or k141_667_9.
- Fe(III)dicitrate [extracellular space] + H+ [periplasm] -> Fe(III)dicitrate [periplasm] + H+ [cytosol]. Ferric-dicitrate transport via ton system (extracellular), encoded by (k141_413_10 and k141_413_9 and k141_747_3) or (k141_117_3 and k141_413_10 and k141_413_9 and k141_445_1) or (k141_413_10 and k141_413_9 and k141_445_1 and k141_747_3).
- Ferric 2,3-dihydroxybenzoylserine [extracellular space] + H+ [periplasm] -> Ferric 2,3-dihydroxybenzoylserine [periplasm] + H+ [cytosol]. Ferric 2,3-dihydroxybenzoylserine transport via ton system (extracellular), encoded by (k141_413_10 and k141_413_9 and k141_445_1) or (k141_280_37 and k141_413_10 and k141_413_9 and k141_445_1) or (k141_413_10 and k141_413_9 and k141_445_1 and k141_53_33).
- Fe(III)hydroxamate [extracellular space] + H+ [periplasm] -> Fe(III)hydroxamate [periplasm] + H+ [cytosol]. Fe(III)hydroxamine transport via ton system (extracellular), encoded by (k141_413_10 and k141_413_9 and k141_445_1) or (k141_413_10 and k141_413_9 and k141_445_1 and k141_642_2) or (k141_413_10 and k141_413_9 and k141_445_1 and k141_737_38).
- Fe-enterobactin [extracellular space] + H+ [periplasm] -> Fe-enterobactin [periplasm] + H+ [cytosol]. Fe-enterobactin transport via ton system (extracellular), encoded by (k141_413_10 and k141_413_9 and k141_445_1) or (k141_413_10 and k141_413_9 and k141_798_25) or (k141_413_10 and k141_413_9 and k141_445_1 and k141_798_25).
- Generic ferrioxamine-Fe-III [extracellular space] + H+ [periplasm] -> Generic ferrioxamine-Fe-III [periplasm] + H+ [cytosol]. Ferroxamine transport via ton system (extracellular), encoded by (k141_413_10 and k141_413_9 and k141_445_1) or (k141_413_10 and k141_413_9 and k141_737_38) or (k141_413_10 and k141_413_9 and k141_445_1 and k141_642_2) or (k141_413_10 and k141_413_9 and k141_445_1 and k141_737_38).
- FMN C17H19N4O9P [periplasm] <-> FMN C17H19N4O9P [extracellular space]. FMN transport, outer membrane, encoded by k141_280_96 or k141_312_20 or k141_570_66 or k141_667_9.
- Fusidic acid [periplasm] + H+ [periplasm] -> Fusidic acid [extracellular space] + H+ [cytosol]. Fusidic acid transport via TolC system, encoded by (k141_274_124 and k141_671_89 and k141_6_18) or (k141_671_88 and k141_671_89 and k141_6_18).
- L glycinylglutamine [extracellular space] <-> L glycinylglutamine [periplasm]. L Glycinylglutamine transport via diffusion  extracellular to periplasm, no gene assigned.
- L glycinylglutamate [extracellular space] <-> L glycinylglutamate [periplasm]. L Histidinylglycine transport via diffusion  extracellular to periplasm, no gene assigned.
- Glycylglycine [extracellular space] <-> Glycylglycine [periplasm]. L Glycinylglycine transport via diffusion  extracellular to periplasm, no gene assigned.
- L Glycinylmethionine [extracellular space] <-> L Glycinylmethionine [periplasm]. L Glycinylmethionine transport via diffusion  extracellular to periplasm, no gene assigned.
- Glycylphenylalanine [extracellular space] <-> Glycylphenylalanine [periplasm]. L GlyPhe transport via diffusion  extracellular to periplasm, no gene assigned.
- L glycinylserine [extracellular space] <-> L glycinylserine [periplasm]. L Glycinylserine transport via diffusion  extracellular to periplasm, no gene assigned.
- Guanine [extracellular space] <-> Guanine [periplasm]. Guanine transport via diffusion (extracellular to periplasm), encoded by k141_671_38.
- 3 Hydroxy 4 acetylthiobutanoic acid [periplasm] <-> 3 Hydroxy 4 acetylthiobutanoic acid [extracellular space]. S 3 Hydroxyacetylthio acid transport diffusion C40  extracellularperiplasm, no gene assigned.
- Hexadecanoate (n-C16:0) [extracellular space] -> Hexadecanoate (n-C16:0) [periplasm]. Hexadecanoate transport via facilitated irreversible diffusion (extracellular to periplasm), encoded by k141_53_128.
- Hexadecenoate (n-C16:1) [extracellular space] -> Hexadecenoate (n-C16:1) [periplasm]. Hexadecenoate transport via facilitated irreversible diffusion (extracellular to periplasm), encoded by k141_53_128.
- L histidinylglycine [extracellular space] <-> L histidinylglycine [periplasm]. L Histidinylglycine transport via diffusion  extracellular to periplasm, no gene assigned.
- L histidinylhistidine [extracellular space] <-> L histidinylhistidine [periplasm]. L Histidinylhistidine transport via diffusion  extracellular to periplasm, no gene assigned.
- 4-Hydroxyphenylacetate [extracellular space] <-> 4-Hydroxyphenylacetate [periplasm]. 4-hydroxyphenylacetate transport via diffusion (extracellular to periplasm), encoded by k141_280_96 or k141_312_20 or k141_570_66 or k141_667_9.
- Heptanoate [extracellular space] -> Heptanoate [periplasm]. Heptanoate transport via diffusion  extracellular to periplasm, no gene assigned.
- Indole 3 acetate [periplasm] <-> Indole 3 acetate [extracellular space]. Indole 3 acetate transport  exterior, no gene assigned.
- Inosine [extracellular space] <-> Inosine [periplasm]. Inosine transport via diffusion (extracellular to periplasm), encoded by k141_671_38.
- Leucylleucine [extracellular space] <-> Leucylleucine [periplasm]. Leucylleucine transport via diffusion  extracellular to periplasm, no gene assigned.
- Linoleic acid (all cis C18:2) n-6 [extracellular space] -> Linoleic acid (all cis C18:2) n-6 [periplasm]. Linoleic acid  n C182  transport periplasm, no gene assigned.
- Maltohexaose [extracellular space] -> Maltohexaose [periplasm]. Maltohexaose transport via diffusion (extracellular to periplasm) irreversible, encoded by k141_461_13.
- Maltopentaose [extracellular space] -> Maltopentaose [periplasm]. MaltopentaoseMaltotriose transport via diffusion (extracellular to periplasm) irreversible, encoded by k141_461_13.
- Maltotriose [extracellular space] -> Maltotriose [periplasm]. Maltotriose transport via diffusion (extracellular to periplasm) irreversible, encoded by k141_461_13.
- Maltotetraose [extracellular space] -> Maltotetraose [periplasm]. MaltotetraoseMaltotriose transport via diffusion (extracellular to periplasm) irreversible, encoded by k141_461_13.
- Maltose [extracellular space] -> Maltose [periplasm]. MaltoseMaltotriose transport via diffusion (extracellular to periplasm) irreversible, encoded by k141_461_13.
- 1-O-methyl-Beta-D-glucuronate [extracellular space] <-> 1-O-methyl-Beta-D-glucuronate [periplasm]. 1-O-methyl-Beta-D-glucuronate via diffusion (extracellular), encoded by k141_280_96 or k141_312_20 or k141_570_66 or k141_667_9.
- Myo-Inositol hexakisphosphate [extracellular space] -> Myo-Inositol hexakisphosphate [periplasm]. Myo-inositol phosphate transport via diffusion (extracellular to periplasm), no gene assigned.
- M-Xylene [extracellular space] <-> M-Xylene [periplasm]. M xylene  outer membrane porin transport, no gene assigned.
- Nonanoate [extracellular space] -> Nonanoate [periplasm]. Nonanoate transport via diffusion  extracellular to periplasm, no gene assigned.
- Octadecanoate (n-C18:0) [extracellular space] -> Octadecanoate (n-C18:0) [periplasm]. Octadecanoate transport via facilitated irreversible diffusion (extracellular to periplasm), encoded by k141_53_128.
- Octadecenoate (n-C18:1) [extracellular space] -> Octadecenoate (n-C18:1) [periplasm]. Octadecenoate (n-C18:1) transport via facilitated irreversible diffusion (extracellular to periplasm), encoded by k141_53_128.
- Phenylethyl alcohol [extracellular space] <-> Phenylethyl alcohol [periplasm]. Phenylethanol transport difusion, no gene assigned.
- Pentanesulfonate [extracellular space] <-> Pentanesulfonate [periplasm]. Pentasulfonate transport via diffusion  extracellular to periplasm, no gene assigned.
- 10 Phenyldecanoic acid [extracellular space] -> 10 Phenyldecanoic acid [periplasm]. 1  Phenyldecanoic acid transport via diffusion  extracellular to periplasm, no gene assigned.
- 7 Phenylheptanoic acid [extracellular space] -> 7 Phenylheptanoic acid [periplasm]. 7 Phenylheptanoic acid transport via diffusion  extracellular to periplasm, no gene assigned.
- 6 Phenylhexanoic acid [extracellular space] -> 6 Phenylhexanoic acid [periplasm]. 6 Phenylhexanoic transport via diffusion  extracellular to periplasm, no gene assigned.
- H+ [periplasm] + Protoheme [extracellular space] -> H+ [cytosol] + Protoheme [periplasm]. Heme ton dependend transport system  extracellular to periplasm, encoded by k141_368_8 and k141_413_10 and k141_413_9.
- 9 Phenylnonanoic acid [extracellular space] -> 9 Phenylnonanoic acid [periplasm]. 9 Phenylnonanoic acid transport via diffusion  extracellular to periplasm, no gene assigned.
- 8 Phenyloctanoic acid [extracellular space] -> 8 Phenyloctanoic acid [periplasm]. 8 Phenyloctanoic acid transport via diffusion  extracellular to periplasm, no gene assigned.
- 5 phenylvaleric acid [extracellular space] -> 5 phenylvaleric acid [periplasm]. 5 Phenylvaleric acid transport via diffusion  extracellular to periplasm, no gene assigned.
- Pentanoate [extracellular space] <-> Pentanoate [periplasm]. Pentanoate transport via diffusion (extracellular to periplasm), no gene assigned.
- Petroselaidic acid [extracellular space] -> Petroselaidic acid [periplasm]. 6E  Octadec 6 enoic acid transport via facilitated irreversible diffusion  extracellular to periplasm, no gene assigned.
- P-methyltoluene [extracellular space] <-> P-methyltoluene [periplasm]. P xylene  outer membrane porin transport, no gene assigned.
- H+ [periplasm] + Salmochelin-S4-Fe-III [extracellular space] -> H+ [cytosol] + Salmochelin-S4-Fe-III [periplasm]. Salmochelin S4 Fe III transport via ton system extracellular, encoded by (k141_280_37 and k141_413_10 and k141_413_9 and k141_445_1) or (k141_413_10 and k141_413_9 and k141_445_1 and k141_798_25).
- H+ [periplasm] + Siroheme [extracellular space] -> H+ [cytosol] + Siroheme [periplasm]. Siroheme ton dependend transport system  extracellular to periplasm, encoded by k141_368_8 and k141_413_10 and k141_413_9.
- 2 4 6 Trinitrotoluene [extracellular space] -> 2 4 6 Trinitrotoluene [periplasm]. Trinitrotoluene transport via diffusion  extracellular to periplasm  irreversible, no gene assigned.
- Tetradecanoate (n-C14:0) [extracellular space] -> Tetradecanoate (n-C14:0) [periplasm]. Tetradecanoate transport via facilitated irreversible diffusion (extracellular to periplasm), encoded by k141_53_128.
- Tetradecenoate (n-C14:1) [extracellular space] -> Tetradecenoate (n-C14:1) [periplasm]. Tetradecenoate transport via facilitated irreversible diffusion (extracellular to periplasm), encoded by k141_53_128.
- H+ [periplasm] + Tetracycline [periplasm] -> H+ [cytosol] + Tetracycline [extracellular space]. Tetracycline transport via TolC system, encoded by (k141_274_124 and k141_671_89 and k141_6_18) or (k141_511_79 and k141_511_80 and k141_511_81) or (k141_671_88 and k141_671_89 and k141_6_18) or (k141_671_88 and k141_671_89 and k141_798_37).
- Uridine [extracellular space] <-> Uridine [periplasm]. Uridine transport via diffusion (extracellular to periplasm), encoded by k141_671_38.
- Vaccenic acid [extracellular space] -> Vaccenic acid [periplasm]. Vacenic acid  transport via  extracellular to periplasm, no gene assigned.
- Novobiocin [extracellular space] <-> Novobiocin [periplasm]. Novobiocin transport via diffusion (extracellular to periplasm), spontaneous (no gene).
- H+ [periplasm] + Novobiocin [periplasm] -> H+ [cytosol] + Novobiocin [extracellular space]. Novobiocin transport via TolC system, encoded by (k141_274_124 and k141_671_89 and k141_6_18) or (k141_671_88 and k141_671_89 and k141_6_18).

Genes: k141_461_13, k141_280_96, k141_312_20, k141_570_66, k141_667_9, k141_865_105, k141_671_38, k141_274_124, k141_671_89, k141_6_18, k141_511_79, k141_511_80, k141_511_81, k141_671_88, k141_798_37, k141_413_10, k141_413_9, k141_445_1, k141_270_46, k141_53_128, k141_747_3, k141_117_3, k141_280_37, k141_53_33, k141_642_2, k141_737_38, k141_798_25, k141_368_8